RPMI_8226 (SysBioChalmers/EnzymeConstrained_humanModels): Tryptophan metabolism
Organism: Homo sapiens
6 reactions and 10 genes.

- crotonyl-CoA + H2O => (S)-3-hydroxybutyryl-CoA in the mitochondria. HMR_3164 (EC 4.2.1.17), encoded by HADHA and EHHADH and ECHS1. PMID 1735445, 8012501, 8188243, 13295248.
- (S)-3-hydroxybutyryl-CoA + NAD+ => acetoacetyl-CoA + H+ + NADH in the mitochondria. HMR_3166 (EC 1.1.1.35, 1.1.1.211), encoded by HSD17B10 and HADHA and HADH. PMID 10231530, 10329704, 1651711, 1735445, 6773478, 7150615, 8188243, 8687463, 9553139.
- acetoacetyl-CoA + CoA <=> 2 acetyl-CoA in the mitochondria. HMR_3885 (EC 2.3.1.9), encoded by ACAT1. PMID 10064897, 10806397, 1121274, 11330060, 15733928, 1679347, 16927236, 17236799, 1735445, 1979337, 3194209, 6131897, 6378901, 7911016, 8241273, 3709573.
- H2O + indole-3-acetaldehyde + NAD+ => 2 H+ + indoleacetate + NADH in the mitochondria. HMR_8563 (EC 1.2.1.4, 1.2.1.5), encoded by ALDH1B1.
- AKG + kynurenine => 4-(2-aminophenyl)-2,4-dioxobutanoate + glutamate in the cytosol. HMR_8564 (EC 2.6.1.7), encoded by KYAT3 or KYAT1.
- H+ + melatonin + NADPH + O2 => 6-hydroxymelatonin + H2O + NADP+ in the cytosol. HMR_8566 (EC 1.14.14.1), encoded by CYP1A1.